Peptide metabolism in Staphylococcus aureus subsp aureus LGA251
Subsystem of AGORA2 Staphylococcus aureus subsp aureus LGA251, a genome-scale metabolic model of Staphylococcus aureus subsp aureus LGA251, version 2.01. It holds 18 reactions and 3 genes.

1. Hydrolysis of L-alanyl-L-aspartate, EC 3.4.11.23
   L-alanyl-L-aspartate + Water ⇌ L-alanine + L-aspartate  (cytosol)
   Genes: SARLGA251_RS09735 or SARLGA251_RS04660 or SARLGA251_RS07745

2. Hydrolysis of L-alanyl-L-glutamine, EC 3.4.11.23
   L-alanyl-L-glutamine + Water ⇌ L-alanine + L-glutamine  (cytosol)
   Genes: SARLGA251_RS09735 or SARLGA251_RS04660 or SARLGA251_RS07745

3. Hydrolysis of L-alanyl-L-glutamate, EC 3.4.11.23
   L-alanyl-L-glutamate + Water ⇌ L-alanine + L-glutamate  (cytosol)
   Genes: SARLGA251_RS09735 or SARLGA251_RS04660 or SARLGA251_RS07745

4. Hydrolysis of L-alanylglycine, EC 3.4.11.23
   L-alanylglycine + Water ⇌ L-alanine + Glycine  (cytosol)
   Genes: SARLGA251_RS09735 or SARLGA251_RS04660 or SARLGA251_RS07745

5. Hydrolysis of L-alanyl-L-histidine, EC 3.4.11.23
   L-alanyl-L-histidine + Water ⇌ L-alanine + L-histidine  (cytosol)
   Genes: SARLGA251_RS09735 or SARLGA251_RS04660 or SARLGA251_RS07745

6. Hydrolysis of L-alanyl-L-leucine, EC 3.4.11.23
   L-alanyl-L-leucine + Water ⇌ L-alanine + L-leucine  (cytosol)
   Genes: SARLGA251_RS09735 or SARLGA251_RS04660 or SARLGA251_RS07745

7. Hydrolysis of L-alanyl-L-threonine, EC 3.4.11.23
   L-alanyl-L-threonine + Water ⇌ L-alanine + L-threonine  (cytosol)
   Genes: SARLGA251_RS09735 or SARLGA251_RS04660 or SARLGA251_RS07745

8. Hydrolysis of L-methionyl-L-alanine, EC 3.4.11.23
   Water + L-methionyl-L-alanine ⇌ L-alanine + L-methionine  (cytosol)
   Genes: SARLGA251_RS09735 or SARLGA251_RS04660 or SARLGA251_RS07745

9. Hydrolysis of Glycyl-L-methionine, EC 3.4.11.23
   Glycyl-L-methionine + Water ⇌ Glycine + L-methionine  (cytosol)
   Genes: SARLGA251_RS09735 or SARLGA251_RS04660 or SARLGA251_RS07745

10. Hydrolysis of Glycyl-L-asparagine, EC 3.4.11.23
   Glycyl-L-asparagine + Water ⇌ L-asparagine + Glycine  (cytosol)
   Genes: SARLGA251_RS09735 or SARLGA251_RS04660 or SARLGA251_RS07745

11. Hydrolysis of Glycyl-L-aspartate, EC 3.4.11.23
   Glycyl-L-aspartate + Water ⇌ L-aspartate + Glycine  (cytosol)
   Genes: SARLGA251_RS09735 or SARLGA251_RS04660 or SARLGA251_RS07745

12. Hydrolysis of Glycyl-L-glutamine, EC 3.4.11.23
   Glycyl-L-glutamine + Water ⇌ L-glutamine + Glycine  (cytosol)
   Genes: SARLGA251_RS09735 or SARLGA251_RS04660 or SARLGA251_RS07745

13. Hydrolysis of Glycyl-L-glutamate, EC 3.4.11.23
   Glycyl-L-glutamate + Water ⇌ L-glutamate + Glycine  (cytosol)
   Genes: SARLGA251_RS09735 or SARLGA251_RS04660 or SARLGA251_RS07745

14. Hydrolysis of Glycylleucine, EC 3.4.11.2
   Glycylleucine + Water ⇌ Glycine + L-leucine  (cytosol)
   Genes: SARLGA251_RS09735 or SARLGA251_RS04660 or SARLGA251_RS07745

15. Hydrolysis of Glycylphenylalanine, EC 3.4.11.2
   Glycylphenylalanine + Water ⇌ Glycine + L-phenylalanine  (cytosol)
   Genes: SARLGA251_RS09735 or SARLGA251_RS04660 or SARLGA251_RS07745

16. Hydrolysis of Prolylglycine, EC 3.4.13.18
   Glycylproline + Water ⇌ Glycine + L-proline  (cytosol)
   Genes: SARLGA251_RS09735 or SARLGA251_RS04660 or SARLGA251_RS07745

17. Hydrolysis of Glycyl-L-tyrosine, EC 3.4.11.23
   Glycyl-L-tyrosine + Water ⇌ Glycine + L-tyrosine  (cytosol)
   Genes: SARLGA251_RS09735 or SARLGA251_RS04660 or SARLGA251_RS07745

18. Gly-Cys aminopeptidase
   Gly-Cys + Water → L-cysteine + Glycine  (cytosol)
   Genes: SARLGA251_RS09735 or SARLGA251_RS04660 or SARLGA251_RS07745